acetoacetate degradation (to acetyl CoA) in an organism or community that the file does not name
Subsystem of GCA_000165735.1 (dienerlab/2026_strain_course), a genome-scale metabolic model of an organism or community that the file does not name. It holds 20 reactions and 1 gene.

1. Succinyl-CoA:acetyl-CoA C-acyltransferase, EC 2.3.1.16, 2.3.1.9
   CoA + 3-Oxoadipyl-CoA -> Acetyl-CoA + Succinyl-CoA  (cytosol)
   Genes: GL538208_1_262

2. Acetyl-CoA:acetyl-CoA C-acetyltransferase, EC 2.3.1.16, 2.3.1.9
   2 Acetyl-CoA <-> CoA + Acetoacetyl-CoA  (cytosol)
   Genes: GL538208_1_262

3. acetyl-CoA:propanoyl-CoA 2-C-acetyltransferase, EC 2.3.1.16, 2.3.1.9
   Acetyl-CoA + Propionyl-CoA <-> CoA + 2-Methylacetoacetyl-CoA  (cytosol)
   Genes: GL538208_1_262

4. butanoyl-CoA:acetyl-CoA C-butanoyltransferase, EC 2.3.1.16, 2.3.1.9
   Acetyl-CoA + Butyryl-CoA <-> CoA + 3-Oxohexanoyl-CoA  (cytosol)
   Genes: GL538208_1_262

5. Octanoyl-CoA:acetyl-CoA C-acyltransferase, EC 2.3.1.16, 2.3.1.9
   Acetyl-CoA + Octanoyl-CoA <-> CoA + 3-Oxodecanoyl-CoA  (cytosol)
   Genes: GL538208_1_262

6. myristoyl-CoA:acetylCoA C-myristoyltransferase, EC 2.3.1.16, 2.3.1.9
   Acetyl-CoA + Myristoyl-CoA <-> CoA + 3-Oxopalmitoyl-CoA  (cytosol)
   Genes: GL538208_1_262

7. Decanoyl-CoA:acetyl-CoA C-acyltransferase, EC 2.3.1.16, 2.3.1.9
   Acetyl-CoA + Decanoyl-CoA <-> CoA + 3-Oxododecanoyl-CoA  (cytosol)
   Genes: GL538208_1_262

8. Hexanoyl-CoA:acetyl-CoA C-acyltransferase, EC 2.3.1.16, 2.3.1.9
   Acetyl-CoA + Hexanoyl-CoA <-> CoA + 3-Oxooctanoyl-CoA  (cytosol)
   Genes: GL538208_1_262

9. rxn03796, EC 2.3.1.16, 2.3.1.9
   CoA + Benzoyl acetyl-CoA <-> H+ + Acetyl-CoA + Benzoyl-CoA  (cytosol)
   Genes: GL538208_1_262

10. Acyl-CoA:acetyl-CoA C-acyltransferase, EC 2.3.1.16, 2.3.1.9
   Acetyl-CoA + Acyl-CoA <-> CoA + 3-Oxoacyl-CoA  (cytosol)
   Genes: GL538208_1_262

11. Lauroyl-CoA:acetyl-CoA C-acyltransferase, EC 2.3.1.16, 2.3.1.9
   Acetyl-CoA + Lauroyl-CoA <-> CoA + 3-Oxotetradecanoyl-CoA  (cytosol)
   Genes: GL538208_1_262

12. rxn07681, EC 2.3.1.16, 2.3.1.9
   Acetyl-CoA + OPC6-CoA <-> CoA + 3-Oxo-OPC8-CoA  (cytosol)
   Genes: GL538208_1_262

13. rxn07685, EC 2.3.1.16, 2.3.1.9
   Acetyl-CoA + OPC4-CoA <-> CoA + 3-Oxo-OPC6-CoA  (cytosol)
   Genes: GL538208_1_262

14. rxn07689, EC 2.3.1.16, 2.3.1.9
   Acetyl-CoA + (+)-7-Isojasmonic acid CoA <-> CoA + 3-Oxo-OPC4-CoA  (cytosol)
   Genes: GL538208_1_262

15. rxn07727, EC 2.3.1.16, 2.3.1.9
   Acetyl-CoA + (4Z,7Z,10Z,13Z,16Z,19Z)-Docosahexaenoyl-CoA <-> CoA + (6Z,9Z,12Z,15Z,18Z,21Z)-3-Oxotetracosahexa-6,9,12,15,18,21-enoyl-CoA  (cytosol)
   Genes: GL538208_1_262

16. rxn07743, EC 2.3.1.16, 2.3.1.9
   Acetyl-CoA + (4Z,7Z,10Z,13Z,16Z)-Docosapentaenoyl-CoA <-> CoA + (6Z,9Z,12Z,15Z,18Z)-3-Oxotetracosapenta-6,9,12,15,18-enoyl-CoA  (cytosol)
   Genes: GL538208_1_262

17. 7-methyl-3-oxo-6-octenoyl-CoA:acetyl-CoA C-acyltransferase, EC 2.3.1.16, 2.3.1.9
   CoA + 7-Methyl-3-oxo-6-octenoyl-CoA <-> Acetyl-CoA + 5-Methylhex-4-enoyl-CoA  (cytosol)
   Genes: GL538208_1_262

18. 3-methylcrotonyl-CoA:acetyl-CoA C-acyltransferase, EC 2.3.1.16, 2.3.1.9
   CoA + 5-Methyl-3-oxo-4-hexenoyl-CoA <-> H+ + Acetyl-CoA + Dimethylacryloyl-CoA  (cytosol)
   Genes: GL538208_1_262

19. acetyl-CoA C-acyltransferase, putative / 3-ketoacyl-CoA thiolase, putative, EC 2.3.1.16, 2.3.1.9
   CoA + 3alpha,7alpha-Dihydroxy-5beta-24-oxocholestanoyl-CoA -> Propionyl-CoA + Chenodeoxyglycocholoyl-CoA  (cytosol)
   Genes: GL538208_1_262

20. 3-ketoacyl-CoA thiolase, EC 2.3.1.16, 2.3.1.9
   CoA + 3-Oxostearoyl-CoA -> H+ + Acetyl-CoA + Palmitoyl-CoA  (cytosol)
   Genes: GL538208_1_262